Polyketide sugar unit biosynthesis in Prevotella sp. CAG:755 (metagenomic species pangenome msp_0726)
Subsystem of Gut microbiome atlas model msp_0726, a genome-scale metabolic model of Prevotella sp. CAG:755 (metagenomic species pangenome msp_0726). It holds 5 reactions.
The model file names no subsystems; reactions are grouped by the subsystem or pathway that their identifiers have in BiGG, VMH, KEGG or MetaCyc, so a group may be only a fragment of its pathway.

1. dTDP-4-amino-4,6-dideoxy-D-glucose:2-oxoglutarate aminotransferase (rxn01999), EC 2.6.1.33
   2-Oxoglutarate + dTDP-4-amino-4,6-dideoxy-D-glucose → L-Glutamate + dTDP-4-oxo-6-deoxy-D-glucose  (cytosol)

2. rxn04285, EC 2.6.1.89
   2-Oxoglutarate + dTDP-3-amino-3,6-dideoxy-D-glucose → L-Glutamate + dTDP-3-oxo-6-deoxy-D-glucose  (cytosol)

3. rxn04288, EC 2.6.1.-
   2-Oxoglutarate + dTDP-3-amino-3,4,6-trideoxy-D-glucose → L-Glutamate + dTDP-3-oxo-4,6-dideoxy-D-glucose  (cytosol)

4. rxn04301, EC 2.1.1.235
   2 S-Adenosyl-L-methionine + dTDP-3-amino-3,6-dideoxy-D-glucose → 2 S-Adenosyl-homocysteine + 2 H+ + dTDP-D-mycaminose  (cytosol)

5. dTDP-4-oxo-2,6-dideoxy-D-glucose:NADP+ 3-oxidoreductase (rxn14275), EC 1.1.1.-
   NADPH + H+ + dTDP-3,4-dioxo-2,6-dideoxy-D-glucose ⇌ NADP + dTDP-4-oxo-2,6-dideoxy-D-glucose  (cytosol)